# Cardiolipin Biosynthesis CL(11:0/i-14:0/i-15:0/20:0) (SMP0262172)

Organism: Mus musculus
Category: Metabolite Pathway / Metabolic

## Description
Cardiolipin (CL) is an important component of the inner mitochondrial membrane where it constitutes about 20% of the total lipid composition. It is essential for the optimal function of numerous enzymes that are involved in mitochondrial energy metabolism (Wikipedia). Cardiolipin biosynthesis occurs mainly in the mitochondria, but there also exists an alternative synthesis route for CDP-diacylglycerol that takes place in the endoplasmic reticulum. This second route may supplement this pathway. All membrane-localized enzymes are coloured dark green in the image. First, dihydroxyacetone phosphate (or glycerone phosphate) from glycolysis is used by the cytosolic enzyme glycerol-3-phosphate dehydrogenase [NAD(+)] to synthesize sn-glycerol 3-phosphate. Second, the mitochondrial outer membrane enzyme glycerol-3-phosphate acyltransferase esterifies an acyl-group to the sn-1 position of sn-glycerol 3-phosphate to form 1-acyl-sn-glycerol 3-phosphate (lysophosphatidic acid or LPA). Third, the enzyme 1-acyl-sn-glycerol-3-phosphate acyltransferase converts LPA into phosphatidic acid (PA or 1,2-diacyl-sn-glycerol 3-phosphate) by esterifying an acyl-group to the sn-2 position of the glycerol backbone. PA is then transferred to the inner mitochondrial membrane to continue cardiolipin synthesis. Fourth, magnesium-dependent phosphatidate cytidylyltransferase catalyzes the conversion of PA into CDP-diacylglycerol. Fifth, CDP-diacylglycerol--glycerol-3-phosphate 3-phosphatidyltransferase synthesizes phosphatidylglycerophosphate (PGP). Sixth, phosphatidylglycerophosphatase and protein-tyrosine phosphatase dephosphorylates PGP to form phosphatidylglycerol (PG). Last, cardiolipin synthase catalyzes the synthesis of cardiolipin by transferring a phosphatidyl group from a second CDP-diacylglycerol to PG. It requires a divalent metal cation cofactor.

## Reactions among these elements
1. Dihydroxyacetone phosphate + NADH => Glycerol 3-phosphate + NAD; enzyme: Glycerol-3-phosphate dehydrogenase [NAD(+)], cytoplasmic (Gpd1)

## Proteins
Glycerol-3-phosphate dehydrogenase [NAD(+)], cytoplasmic (Gpd1, P13707); Glycerol-3-phosphate dehydrogenase [NAD(+)], cytoplasmic (Gpd1, Q5DTS5); 1-Acyl-sn-glycerol-3-phosphate acyltransferase epsilon (Agpat5, Q9D1E8); 1-acyl-sn-glycerol-3-phosphate acyltransferase epsilon (Agpat5, Q8CGN6); Phosphatidate cytidylyltransferase 2 (Cds2, Q99L43); Phosphatidate cytidylyltransferase 2 (Cds2, Q6NSU1); CDP-diacylglycerol--glycerol-3-phosphate 3-phosphatidyltransferase, mitochondrial (Pgs1, Q8BHF7); CDP-diacylglycerol--glycerol-3-phosphate 3-phosphatidyltransferase, mitochondrial (Pgs1, Q8R4R7); Phosphatidylglycerophosphatase and protein-tyrosine phosphatase 1 (Ptpmt1, Q66GT5); Phosphatidylglycerophosphatase and protein-tyrosine phosphatase 1 (Ptpmt1, Q9D622); Glycerol-3-phosphate acyltransferase; Cardiolipin synthase

## Genes in the diagram
Gpam, Crls1

## Metabolites
Coenzyme A; Cytidine monophosphate; Cytidine triphosphate; Dihydroxyacetone phosphate; Glycerol 3-phosphate; Hydrogen Ion; Isotetradecanoyl-CoA; NAD; NADH; PG(16:0/16:0); Phosphate; Pyrophosphate; Undecanoyl-CoA; Water

## References
PMID 3027100, PMID 3755721, PMID 3015943, PMID 1721057, PMID 16682971, PMID 16141072